One subsystem of KBase model GCF_000185905.1, a genome-scale metabolic model of Mesorhizobium ciceri biovar biserrulae WSM1271: 5 reactions and 25 genes.
The model file names no subsystems; reactions are grouped by the subsystem or pathway that their identifiers have in BiGG, VMH, KEGG or MetaCyc, so a group may be only a fragment of its pathway.

reaction | equation | compartment | EC | gene rule | PMID
3-Oxopropanoate:NAD+ oxidoreductase (decarboxylating, CoA-acetylating) | NAD + CoA + 3-Oxopropanoate <=> NADH + CO2 + Acetyl-CoA | cytosol | 1.2.1.18, 1.2.1.27 | Mesci_1228 | -
L-Alanine:3-oxopropanoate aminotransferase | L-Alanine + 3-Oxopropanoate <=> Pyruvate + beta-Alanine | cytosol | 2.6.1.18 | Mesci_0684 and Mesci_5413 and Mesci_3398 and Mesci_3099 | -
3-aminopropanal:NAD+ oxidoreductase | NADH + 2 H+ + beta-Alanine <=> H2O + NAD + 3-Aminopropanal | cytosol | 1.2.1.-, 1.2.1.19, 1.2.1.3 | Mesci_5685 and Mesci_0690 and Mesci_6250 and Mesci_1840 and Mesci_2611 and Mesci_2633 and Mesci_6276 and Mesci_0701 and Mesci_5394 and Mesci_6218 and Mesci_1079 and Mesci_5763 and Mesci_1190 and Mesci_2729 | -
(R)-Pantoate:beta-alanine ligase (AMP-forming) | ATP + beta-Alanine + Pantoate => PPi + AMP + 2 H+ + PAN | cytosol | 6.3.2.1 | Mesci_3551 and Mesci_5574 | -
3-Hydroxypropionyl-CoA hydro-lyase | 3-Hydroxypropanoyl-CoA <=> H2O + Acrylyl-CoA | cytosol | 4.2.1.116, 4.2.1.17 | Mesci_5054 and Mesci_1071 and Mesci_0108 and Mesci_4432 | -

Genes: Mesci_1228, Mesci_0684, Mesci_5413, Mesci_3398, Mesci_3099, Mesci_5054, Mesci_1071, Mesci_0108, Mesci_4432, Mesci_5685, Mesci_0690, Mesci_6250, Mesci_1840, Mesci_2611, Mesci_2633, Mesci_6276, Mesci_0701, Mesci_5394, Mesci_6218, Mesci_1079, Mesci_5763, Mesci_1190, Mesci_2729, Mesci_3551, Mesci_5574

Subsystem: beta-Alanine metabolism